A KEGG organism pathway
Organism: Burkholderiales bacterium GJ-E10 (Prokaryotes > Bacteria > Betaproteobacteria > unclassified Burkholderiales)
Derived from the reference map by orthology, which does not show that the pathway is active here.
Only part of this genome's gene assignments is listed here.

[Reactions]
  L-Alanine <=> D-Alanine (R00401, EC 5.1.1.1). Catalysed by alanine racemase: E1O_14430.
  D-Alanine => D-Alanyl-D-alanine. ATP + 2 D-Alanine <=> ADP + Orthophosphate + D-Alanyl-D-alanine (R01150, EC 6.3.2.4). Catalysed by D-alanine-D-alanine ligase: E1O_23630.
  D-Glutamate => UDP-N-acetylmuramoyl-L-alanyl-D-glutamate. ATP + UDP-N-acetylmuramoyl-L-alanine + D-Glutamate <=> ADP + Orthophosphate + UDP-N-acetylmuramoyl-L-alanyl-D-glutamate (R02783, EC 6.3.2.9). Catalysed by UDP-N-acetylmuramoylalanine--D-glutamate ligase: E1O_23670.
  L-Glutamate <=> D-Glutamate (R00260, EC 5.1.1.3). Catalysed by glutamate racemase: E1O_20510.
  LL-2,6-Diaminoheptanedioate <=> meso-2,6-Diaminoheptanedioate (R02735, EC 5.1.1.7). Catalysed by diaminopimelate epimerase: E1O_27370.
  meso-2,6-Diaminoheptanedioate => L-Lysine. meso-2,6-Diaminoheptanedioate <=> L-Lysine + CO2 (R00451, EC 4.1.1.20). Catalysed by diaminopimelate decarboxylase: E1O_08400, E1O_30260.

The pathway described above: D-Amino acid metabolism - Burkholderiales bacterium GJ-E10
KEGG pathway bbag00470
Class: Metabolism > Metabolism of other amino acids
